One subsystem of Generic genome-scale metabolic model of Homo sapiens (WalhoutLab/eFPA), a genome-scale metabolic model of Homo sapiens: 10 reactions and 11 genes.

1. HMR_3861, EC 2.6.1.1
   3-sulfinoalanine + AKG + H+ -> 3-sulfinylpyruvic acid + glutamate  (cytosol)
   Genes: GOT1

2. HMR_3851
   3-sulfinylpyruvic acid + H2O -> H+ + pyruvate + sulfite  (cytosol)

3. HMR_3866
   3-sulfinylpyruvic acid + H2O -> H+ + pyruvate + sulfite  (mitochondria)

4. Histamine N-Methyltransferase, EC 2.1.1.8
   SAM + THF -> 5-methyl-THF + SAH  (cytosol)
   Genes: HNMT

5. HMR_4187, EC 3.1.3.7
   H2O + PAPS -> adenylyl sulfate + Pi  (cytosol)
   Genes: BPNT2 or BPNT1
   Evidence: PMID 10224133

6. HMR_4188
   2 H+ + 4 NADPH + PAPS -> activated sulphur + 3 H2O + 4 NADP+ + PAP  (cytosol)

7. HMR_4084, EC 3.1.3.7
   H2O + PAP -> AMP + Pi  (cytosol)
   Genes: BPNT2 or BPNT1
   Evidence: PMID 10224133

8. S-Adenosyl-L-Methionine:Sarcosine N-Methyltransferase, EC 1.5.8.4
   dimethylglycine + H+ + SAH -> SAM + sarcosine  (cytosol)
   Genes: SARDH or DMGDH

9. HMR_4840, EC 1.1.1.50
   H2O + H2S2O3 -> 2 H+ + H2S + sulfate  (cytosol)
   Genes: AKR1C4

10. HMR_4842, EC 1.2.1.5
   SAM -> activated methyl group + SAH  (cytosol)
   Genes: ALDH3B1 or ALDH3A1 or ALDH3B2 or ALDH1A3

Genes: GOT1, HNMT, BPNT2, BPNT1, SARDH, DMGDH, AKR1C4, ALDH3B1, ALDH3A1, ALDH3B2, ALDH1A3

Subsystem: Sulfur metabolism